One subsystem of R_intestinalis_L182 (cumbof/muODE), a genome-scale metabolic model of an organism or community that the file does not name: 6 reactions and 3 genes.

1. S-(5-deoxy-D-ribos-5-yl)-L-homocysteine homocysteine-lyase, EC 4.4.1.21
   H2O + S-Ribosylhomocysteine <=> Homocysteine + D-Ribose  (cytosol)
   Genes: LR027880_1_3015

2. 5-Methyltetrahydropteroyltri-L-glutamate:L-homocysteine S-methyltransferase, EC 2.1.1.14
   Homocysteine + 5-Methyltetrahydropteroyltri-L-glutamate => L-Methionine + Tetrahydropteroyltri-L-glutamate  (cytosol)
   KEGG R04405; MetaNetX MNXR101555

3. ATP:L-methionine S-adenosyltransferase, EC 2.5.1.6
   H2O + ATP + L-Methionine => PPi + Phosphate + H+ + S-Adenosyl-L-methionine  (cytosol)
   Genes: LR027880_1_3398
   KEGG R00177; MetaNetX MNXR101407

4. 5-methyltetrahydropteroyltri-L-glutamate:L-selenohomocysteine Se-methyltransferase, EC 2.1.1.13
   5-Methyltetrahydropteroyltri-L-glutamate + Selenohomocysteine <=> Tetrahydropteroyltri-L-glutamate + Selenomethionine  (cytosol)
   Genes: LR027880_1_3071

5. ATP:L-selenomethione S-adenosyltransferase, EC 2.5.1.6
   H2O + ATP + Selenomethionine => PPi + Phosphate + H+ + Se-Adenosylselenomethionine  (cytosol)
   Genes: LR027880_1_3398
   KEGG R04771; MetaNetX MNXR104321

6. S-ribosylhomocysteine lyase, EC 4.4.1.21
   S-Ribosylhomocysteine <=> Homocysteine + 4-5-dihydroxy-2-3-pentanedione  (cytosol)
   Genes: LR027880_1_3015
   KEGG R01291; MetaNetX MNXR104026

Subsystem: S-adenosyl-L-methionine salvage I